Organism: Fusobacterium nucleatum subsp. vincentii 3_1_36A2
Category: Metabolic
Propagated by homology from PW000815

## Summary
The biosynthesis of L-tryptophan begins with L-glutamine interacting with a chorismate through a anthranilate synthase which results in a L-glutamic acid, a pyruvic acid, a hydrogen ion and a 2-aminobenzoic acid. The aminobenzoic acid interacts with a phosphoribosyl pyrophosphate through an anthranilate synthase component II resulting in a pyrophosphate and a N-(5-phosphoribosyl)-anthranilate. The latter compound is then metabolized by an indole-3-glycerol phosphate synthase / phosphoribosylanthranilate isomerase resulting in a 1-(o-carboxyphenylamino)-1-deoxyribulose 5'-phosphate. This compound then interacts with a hydrogen ion through a indole-3-glycerol phosphate synthase / phosphoribosylanthranilate isomerase resulting in the release of carbon dioxide, a water molecule and a (1S,2R)-1-C-(indol-3-yl)glycerol 3-phosphate. The latter compound then interacts with a D-glyceraldehyde 3-phosphate and an Indole. The indole interacts with an L-serine through a tryptophan synthase, β subunit dimer resulting in a water molecule and an L-tryptophan. The metabolism of L-tryptophan starts with L-tryptophan being dehydrogenated by a tryptophanase / L-cysteine desulfhydrase resulting in the release of a hydrogen ion, an Indole and a 2-aminoacrylic acid. The latter compound is isomerized into a 2-iminopropanoate. This compound then interacts with a water molecule and a hydrogen ion spontaneously resulting in the release of an Ammonium and a pyruvic acid. The pyruvic acid then interacts with a coenzyme A through a NAD driven pyruvate dehydrogenase complex resulting in the release of a NADH, a carbon dioxide and an Acetyl-CoA

Pathway: Tryptophan Metabolism (PW684908)